Cardiolipin Biosynthesis CL(10:0/14:0/16:0/20:1(11Z)) (SMP0003286, PW004084)

Organism: Saccharomyces cerevisiae
Category: Metabolite Pathway / Metabolic

Summary:
The biosynthesis of cardiolipin (CL) begins in the endoplasmic reticulum. Glycerone phosphate interacts with an NADPH resulting in the release of NADP and glycerol 3-phosphate. Glycerol 3-phosphate reacts with glycerol-3-phosphate O-acyltransferase resulting in the release of 1-acyl-sn-glycerol 3-phosphate (lysophosphatidic acid or LysoPA). The resulting compound reacts with an acyl-CoA via lysophosphatidate acyltransferase, resulting in the release of a phosphatidic acid (PA or 1,2-diacyl-sn-glycerol 3-phosphate). Phosphatidic acid is transported to the mitochondrial outer membrane. Once in, it gets transported into the mitochondrial inner membrane. The phosphatidic acid reacts with cytidine triphosphate through a phosphatidate cytidyltransferase resulting in the release of a CDP-diacylglycerol (CDP-DG). The resulting compound reacts with a glycerol 3-phosphate through a CDP-diacylglycerol-glycerol-3-phosphate 3-phosphatidyltransferase resulting in the release of cytidine monophosphate and phosphatidylglycerophosphate (PGP). PGP reacts with phosphatidylglycerophosphatase GEP4 resulting in the release of phosphatidylglycerol (PG). PG reacts with a CDP-DG through a cardiolipin synthase resulting in the release of CL and cytidine monophosphate. Cardiolipin remodelling begins with the removal of an acyl chain to form 1-monolysocardiolipin (1-MLCL) via the lipase Cld1p. This is followed by the enzyme Taz1p transferring an acyl chain from a phospholipid (e.g. phosphatidylcholine) to reform cardiolipin.

Proteins:
Glycerol-3-phosphate O-acyltransferase 2 (GPT2, P36148); Glycerol-3-phosphate O-acyltransferase 1 (SCT1, P32784); acyl-CoA:lyso-phospholipid acyltransferase (ALE1, Q08548); Probable 1-acyl-sn-glycerol-3-phosphate acyltransferase (SLC1, P33333); Lipase 4 (TGL4, P36165); Lysophosphatidic acid:oleoyl-CoA acyltransferase 1 (LOA1, Q06508); Lipase 5 (TGL5, Q12043); CDP-diacylglycerol--glycerol-3-phosphate 3-phosphatidyltransferase (PGS1, P25578); Phosphatidate cytidylyltransferase, mitochondrial (TAM41, P53230); Phosphatidylglycerophosphatase GEP4, mitochondrial (GEP4, P38812); Protein UPS1, mitochondrial (UPS1, Q05776); Mitochondrial distribution and morphology protein 34 (MDM34, P53083); Phosphatidate cytidylyltransferase (CDS1, P38221); Mitochondrial distribution and morphology protein 35 (MDM35, O60200); Maintenance of mitochondrial morphology protein 1 (MMM1, P41800); Mitochondrial distribution and morphology protein 10 (MDM10, P18409); Mitochondrial distribution and morphology protein 12 (MDM12, Q92328); Cardiolipin synthase (CMP-forming) (CRD1, Q07560); lipase Cldp1 (CENPK1137D_3078, N1P9W4); transacylase Taz1p (CENPK1137D_1833, N1NWI7)

Metabolites:
(2E)-Hexadecenoyl-CoA; 1-MLCL(0:0/10:0/14:0/16:0); 1-palmitoylglycerol 3-phosphate; 2-MLCL(10:0/14:0/16:0/0:0); CDP-DG(10:0/14:0); CDP-DG(16:0/20:1(11Z)); CL(10:0/14:0/16:0/20:1(11Z)); Coenzyme A; Cytidine monophosphate; Cytidine triphosphate; Glycerol 3-phosphate; Glycerone phosphate; Hydrogen Ion; NADP; NADPH; PA(10:0/14:0); PG(16:0/16:0); PGP(16:0/16:0); Palmityl-CoA; Phosphate; Pyrophosphate; Water

Steps:
1. Hydrogen Ion + Glycerone phosphate + NADPH => NADP + Glycerol 3-phosphate
2. (2E)-Hexadecenoyl-CoA + Glycerol 3-phosphate => Coenzyme A + 1-palmitoylglycerol 3-phosphate; catalyst: Glycerol-3-phosphate O-acyltransferase (GPT2, SCT1)
3. Palmityl-CoA + 1-palmitoylglycerol 3-phosphate => Coenzyme A + PA(10:0/14:0); catalyst: oleoyl-CoA: lysophosphatidate acyltransferase (LOA1, ALE1, TGL4, SLC1, TGL5)
4. Transport: PA(10:0/14:0) [Mitochondrial Outer Membrane] => PA(10:0/14:0) [Inner Membrane]; transporter: Ups1/Mdm35p heterodimer (UPS1, MDM35)
5. Transport: PA(10:0/14:0) [Endoplasmic Reticulum] => PA(10:0/14:0) [Mitochondrial Outer Membrane]; transporter: ERMES COMPLEX (MMM1, MDM12, MDM10, MDM34)
6. PA(10:0/14:0) + Cytidine triphosphate + Hydrogen Ion => CDP-DG(10:0/14:0) + Pyrophosphate; catalyst: Phosphatidate cytidylyltransferase (CDS1, TAM41); EC 2.7.7.41
7. CDP-DG(10:0/14:0) + Glycerol 3-phosphate => Cytidine monophosphate + PGP(16:0/16:0) + Hydrogen Ion; catalyst: CDP-diacylglycerol--glycerol-3-phosphate 3-phosphatidyltransferase (PGS1); EC 2.7.8.5
8. Water + PGP(16:0/16:0) => PG(16:0/16:0) + Phosphate; catalyst: Phosphatidylglycerophosphatase GEP4, mitochondrial (GEP4); EC 3.1.3.27
9. PG(16:0/16:0) + CDP-DG(16:0/20:1(11Z)) => Cytidine monophosphate + Hydrogen Ion + CL(10:0/14:0/16:0/20:1(11Z)); catalyst: Cardiolipin synthase (CMP-forming) (CRD1); EC 2.7.8.41
10. CL(10:0/14:0/16:0/20:1(11Z)) => CL(10:0/14:0/16:0/20:1(11Z)) (the change is not specified)
11. CL(10:0/14:0/16:0/20:1(11Z)) => 1-MLCL(0:0/10:0/14:0/16:0); catalyst: lipase Cldp1 (CENPK1137D_3078)
12. 1-MLCL(0:0/10:0/14:0/16:0) => 2-MLCL(10:0/14:0/16:0/0:0)
13. 2-MLCL(10:0/14:0/16:0/0:0) => 2-MLCL(10:0/14:0/16:0/0:0) (the change is not specified)
14. 2-MLCL(10:0/14:0/16:0/0:0) => CL(10:0/14:0/16:0/20:1(11Z)); catalyst: transacylase Taz1p (CENPK1137D_1833)

References:
PMID 8196651, PMID 7961476, PMID 15210723, PMID 7476212, PMID 8789261, PMID 9169874, PMID 11544256, PMID 8196765, PMID 24374639, PMID 7608137, PMID 1332308, PMID 8972579, PMID 8203164